Pathway: Biosynthesis of nucleotide sugars - Deinococcus irradiatisoli
KEGG pathway dez01250
Organism: Deinococcus irradiatisoli (Prokaryotes > Bacteria > Deinococcota > Deinococcus)
Projected from a reference pathway through KEGG orthologs, so not all of it need apply to this organism.
Class: Pathway map

## UDP-MurNAc biosynthesis, Fru-6P => UDP-MurNAc (module M00995, complete in this genome)
Step 1: D-Fructose 6-phosphate => D-Glucosamine 6-phosphate. L-Glutamine + D-Fructose 6-phosphate <=> L-Glutamate + D-Glucosamine 6-phosphate (R00768, EC 2.6.1.16). Catalysed by glutamine---fructose-6-phosphate transaminase (isomerizing): DKM44_10455, glmS (DKM44_12125).
Step 2: D-Glucosamine 6-phosphate => alpha-D-Glucosamine 1-phosphate. alpha-D-Glucosamine 1-phosphate <=> D-Glucosamine 6-phosphate (R02060, EC 5.4.2.10). Catalysed by phosphoglucosamine mutase: DKM44_04300.
Step 3: alpha-D-Glucosamine 1-phosphate => N-Acetyl-alpha-D-glucosamine 1-phosphate. Acetyl-CoA + alpha-D-Glucosamine 1-phosphate <=> CoA + N-Acetyl-alpha-D-glucosamine 1-phosphate (R05332, EC 2.3.1.157). Catalysed by bifunctional UDP-N-acetylglucosamine pyrophosphorylase / glucosamine-1-phosphate N-acetyltransferase: glmU (DKM44_11415).
Step 4: N-Acetyl-alpha-D-glucosamine 1-phosphate => UDP-N-acetyl-alpha-D-glucosamine. UTP + N-Acetyl-alpha-D-glucosamine 1-phosphate <=> Diphosphate + UDP-N-acetyl-alpha-D-glucosamine (R00416, EC 2.7.7.23). Catalysed by bifunctional UDP-N-acetylglucosamine pyrophosphorylase / glucosamine-1-phosphate N-acetyltransferase: glmU.
Step 5: UDP-N-acetyl-alpha-D-glucosamine => UDP-N-acetyl-3-(1-carboxyvinyl)-D-glucosamine. Phosphoenolpyruvate + UDP-N-acetyl-alpha-D-glucosamine <=> UDP-N-acetyl-3-(1-carboxyvinyl)-D-glucosamine + Orthophosphate (R00660, EC 2.5.1.7). Catalysed by UDP-N-acetylglucosamine 1-carboxyvinyltransferase: murA (DKM44_08315).
Step 6: UDP-N-acetyl-3-(1-carboxyvinyl)-D-glucosamine => UDP-N-acetylmuramate. UDP-N-acetylmuramate + NAD+ <=> UDP-N-acetyl-3-(1-carboxyvinyl)-D-glucosamine + NADH + H+ (R03191, EC 1.3.1.98). Catalysed by UDP-N-acetylmuramate dehydrogenase: DKM44_04410. Alternatively: UDP-N-acetylmuramate + NADP+ <=> UDP-N-acetyl-3-(1-carboxyvinyl)-D-glucosamine + NADPH + H+ (R03192, EC 1.3.1.98). Catalysed by UDP-N-acetylmuramate dehydrogenase: DKM44_04410.

## dTDP-L-Rha biosynthesis, Glc-1P => dTDP-L-Rha (module M00793, complete in this genome)
Step 1: D-Glucose 1-phosphate => dTDP-glucose. dTTP + D-Glucose 1-phosphate <=> Diphosphate + dTDP-glucose (R02328, EC 2.7.7.24). Catalysed by glucose-1-phosphate thymidylyltransferase: DKM44_07000, rfbA (DKM44_07035).
Step 2: dTDP-glucose => dTDP-4-oxo-6-deoxy-D-glucose. dTDP-glucose <=> dTDP-4-oxo-6-deoxy-D-glucose + H2O (R06513, EC 4.2.1.46). Catalysed by dTDP-glucose 4,6-dehydratase: rfbB (DKM44_07030).
Step 3: dTDP-4-oxo-6-deoxy-D-glucose <=> dTDP-4-dehydro-beta-L-rhamnose (R06514, EC 5.1.3.13). Catalysed by dTDP-4-dehydrorhamnose 3,5-epimerase: DKM44_07040.
Step 4: dTDP-4-dehydro-beta-L-rhamnose => dTDP-L-rhamnose. dTDP-L-rhamnose + NADP+ <=> dTDP-4-dehydro-beta-L-rhamnose + NADPH + H+ (R02777, EC 1.1.1.133). Catalysed by dTDP-4-dehydrorhamnose reductase: DKM44_07045.

## UDP-L-FucNAc biosynthesis, UDP-GlcNAc => UDP-L-FucNAc (module M00923, complete in this genome)
Step 1: UDP-N-acetyl-alpha-D-glucosamine => UDP-2-acetamido-2,6-dideoxy-beta-L-arabino-hexos-4-ulose. UDP-N-acetyl-alpha-D-glucosamine <=> UDP-2-acetamido-2,6-dideoxy-beta-L-arabino-hexos-4-ulose + H2O (R09697, EC 4.2.1.115). Catalysed by UDP-N-acetylglucosamine 4,6-dehydratase: DKM44_11270.
Step 2: UDP-2-acetamido-2,6-dideoxy-beta-L-arabino-hexos-4-ulose <=> UDP-2-acetamido-2,6-dideoxy-beta-L-lyxo-4-hexulose (R12553, EC 1.1.1.367). Catalysed by UDP-2-acetamido-2,6-beta-L-arabino-hexul-4-ose reductase: DKM44_11275.
Step 3: UDP-2-acetamido-2,6-dideoxy-beta-L-lyxo-4-hexulose => UDP-2-acetamido-2,6-dideoxy-beta-L-talose. UDP-2-acetamido-2,6-dideoxy-beta-L-lyxo-4-hexulose + NADPH + H+ <=> UDP-2-acetamido-2,6-dideoxy-beta-L-talose + NADP+ (R12552, EC 1.1.1.367). Catalysed by UDP-2-acetamido-2,6-beta-L-arabino-hexul-4-ose reductase: DKM44_11275.
Step 4: UDP-2-acetamido-2,6-dideoxy-beta-L-talose <=> UDP-N-acetyl-beta-L-fucosamine (R10676, EC 5.1.3.28). Catalysed by UDP-N-acetyl-L-fucosamine synthase: DKM44_11280.

## UDP-ManNAcA biosynthesis, UDP-GlcNAc => UDP-ManNAcA (module M01014, complete in this genome)
Step 1: UDP-N-acetyl-alpha-D-glucosamine <=> UDP-N-acetyl-D-mannosamine (R00420, EC 5.1.3.14). Catalysed by UDP-N-acetylglucosamine 2-epimerase (non-hydrolysing): DKM44_11775.
Step 2: UDP-N-acetyl-D-mannosamine => UDP-N-acetyl-D-mannosaminouronate. UDP-N-acetyl-D-mannosamine + 2 NAD+ + H2O <=> UDP-N-acetyl-D-mannosaminouronate + 2 NADH + 2 H+ (R03317, EC 1.1.1.336). Catalysed by UDP-N-acetyl-D-mannosaminuronic acid dehydrogenase: DKM44_11245.

## UDP-Glc biosynthesis, Glc => UDP-Glc (module M00549, partly present)
Step 1: alpha-D-Glucose => alpha-D-Glucose 6-phosphate. ATP + alpha-D-Glucose <=> ADP + alpha-D-Glucose 6-phosphate (R01786, EC 2.7.1.2). Catalysed by glucokinase: DKM44_00795, DKM44_03530. Alternatively: Polyphosphate + alpha-D-Glucose <=> Polyphosphate + alpha-D-Glucose 6-phosphate (R02189, EC 2.7.1.63). Catalysed by polyphosphate glucokinase: DKM44_12260.
Step 2: alpha-D-Glucose 6-phosphate => D-Glucose 1-phosphate. D-Glucose 1-phosphate <=> alpha-D-Glucose 6-phosphate (R00959, EC 5.4.2.2). Catalysed by phosphoglucomutase: DKM44_10600.
Step 3: D-Glucose 1-phosphate => UDP-glucose. Reaction R00289. No gene is listed for this step.

## GDP-Man biosynthesis, Fru-6P => GDP-Man (module M01000, partly present)
Step 1: D-Fructose 6-phosphate <=> D-Mannose 6-phosphate. D-Mannose 6-phosphate <=> D-Fructose 6-phosphate (R00772, EC 5.3.1.8). Catalysed by mannose-6-phosphate isomerase: DKM44_04870.
Step 2: D-Mannose 6-phosphate => D-Mannose 1-phosphate. Reaction R01818. No gene is listed for this step.
Step 3: D-Mannose 1-phosphate => GDP-mannose. GTP + D-Mannose 1-phosphate <=> Diphosphate + GDP-mannose (R00885, EC 2.7.7.13). Catalysed by mannose-1-phosphate guanylyltransferase: DKM44_11240.

## Further reactions
  Sedoheptulose 7-phosphate <=> D-glycero-beta-D-manno-Heptose 7-phosphate (R05645, EC 5.3.1.28). Catalysed by D-sedoheptulose 7-phosphate isomerase: gmhA (DKM44_00800).
  Sedoheptulose 7-phosphate <=> D-glycero-alpha-D-manno-Heptose 7-phosphate (R09769, EC 5.3.1.28). Catalysed by D-sedoheptulose 7-phosphate isomerase: gmhA.
  D-Glucose 1-phosphate => ADP-glucose. ATP + D-Glucose 1-phosphate <=> Diphosphate + ADP-glucose (R00948, EC 2.7.7.27). Catalysed by glucose-1-phosphate adenylyltransferase: glgC (DKM44_08665).
  D-Fructose => D-Fructose 6-phosphate. ATP + D-Fructose <=> ADP + D-Fructose 6-phosphate (R00760, EC 2.7.1.4). Catalysed by fructokinase: DKM44_05345.

## Modules complete in this genome
  dTDP-L-Rha biosynthesis, Glc-1P => dTDP-L-Rha (M00793)
  UDP-L-FucNAc biosynthesis, UDP-GlcNAc => UDP-L-FucNAc (M00923)
  UDP-GlcNAc biosynthesis, prokaryotes, Fru-6P => UDP-GlcNAc (M00909)
  UDP-MurNAc biosynthesis, Fru-6P => UDP-MurNAc (M00995)
  UDP-ManNAcA biosynthesis, UDP-GlcNAc => UDP-ManNAcA (M01014)
